Oxidative Phosphorylation in an organism or community that the file does not name
Subsystem of lane122s000519_bin.2.s (franciscozorrilla/soil_auxo), a genome-scale metabolic model of an organism or community that the file does not name. It holds 9 reactions and 13 genes.
The model file names no subsystems; reactions are grouped by the subsystem or pathway that their identifiers have in BiGG, VMH, KEGG or MetaCyc, so a group may be only a fragment of its pathway.

1. L-Lactate dehydrogenase (ubiquinone), EC 1.1.2.3
   L-Lactate + Ubiquinone-8 -> Pyruvate + Ubiquinol-8  (cytosol)
   Genes: NODE_10_length_88147_cov_54_209856_17 and NODE_10_length_88147_cov_54_209856_18 and NODE_10_length_88147_cov_54_209856_19

2. NADPH Quinone Reductase (Ubiquinone-8)
   H+ + Nicotinamide adenine dinucleotide phosphate - reduced + Ubiquinone-8 -> Nicotinamide adenine dinucleotide phosphate + Ubiquinol-8  (cytosol)
   Genes: NODE_8_length_106862_cov_88_292288_40

3. NADPH Quinone Reductase (2-Demethylmenaquinone-8)
   2-Demethylmenaquinone 8 + H+ + Nicotinamide adenine dinucleotide phosphate - reduced -> 2-Demethylmenaquinol 8 + Nicotinamide adenine dinucleotide phosphate  (cytosol)
   Genes: NODE_8_length_106862_cov_88_292288_40

4. Quinol monooxygenase (Ubiquinol-8)
   2 O2 + Ubiquinol-8 -> 2 H+ + 2 Superoxide anion + Ubiquinone-8  (cytosol)

5. Thioredoxin reductase (NADPH), EC 1.6.4.5, 1.8.1.9
   H+ + Nicotinamide adenine dinucleotide phosphate - reduced + Oxidized thioredoxin -> Nicotinamide adenine dinucleotide phosphate + Reduced thioredoxin  (cytosol)
   Genes: NODE_15_length_37419_cov_82_845911_25 or NODE_1_length_853921_cov_84_003566_146 or NODE_1_length_853921_cov_84_003566_362 or NODE_3_length_725751_cov_64_567532_567 or NODE_4_length_238119_cov_77_412310_32 or NODE_6_length_203114_cov_75_862872_166 or (NODE_4_length_238119_cov_77_412310_32 and NODE_6_length_203114_cov_75_862872_54)

6. Cytochrome oxidase bd (menaquinol-8: 2 protons) (periplasm)
   2 H+ [cytosol] + Menaquinol 8 [cytosol] + 0.5 O2 [cytosol] -> H2O [cytosol] + 2 H+ [periplasm] + Menaquinone 8 [cytosol]
   Genes: NODE_1_length_853921_cov_84_003566_752

7. L-Lactate dehydrogenase (menaquinone), EC 1.1.2.3
   L-Lactate + Menaquinone 8 -> Menaquinol 8 + Pyruvate  (cytosol)
   Genes: NODE_10_length_88147_cov_54_209856_17 and NODE_10_length_88147_cov_54_209856_18 and NODE_10_length_88147_cov_54_209856_19

8. NADH dehydrogenase (menaquinone-8 & 0 protons)
   H+ + Menaquinone 8 + Nicotinamide adenine dinucleotide - reduced -> Menaquinol 8 + Nicotinamide adenine dinucleotide  (cytosol)
   Genes: NODE_9_length_89933_cov_82_532719_32

9. NADPH Quinone Reductase (Menaquinone-8)
   H+ + Menaquinone 8 + Nicotinamide adenine dinucleotide phosphate - reduced -> Menaquinol 8 + Nicotinamide adenine dinucleotide phosphate  (cytosol)
   Genes: NODE_8_length_106862_cov_88_292288_40 or NODE_9_length_89933_cov_82_532719_32

Genes: NODE_1_length_853921_cov_84_003566_752, NODE_10_length_88147_cov_54_209856_17, NODE_10_length_88147_cov_54_209856_18, NODE_10_length_88147_cov_54_209856_19, NODE_9_length_89933_cov_82_532719_32, NODE_8_length_106862_cov_88_292288_40, NODE_15_length_37419_cov_82_845911_25, NODE_1_length_853921_cov_84_003566_146, NODE_1_length_853921_cov_84_003566_362, NODE_3_length_725751_cov_64_567532_567, NODE_4_length_238119_cov_77_412310_32, NODE_6_length_203114_cov_75_862872_166, NODE_6_length_203114_cov_75_862872_54